Transport, Mitochondrial in an organism or community that the file does not name
Subsystem of bc1002 (lanl/metconsin), a genome-scale metabolic model of an organism or community that the file does not name. It holds 6 reactions.
The model file names no subsystems; reactions are grouped by the subsystem or pathway that their identifiers have in BiGG, VMH, KEGG or MetaCyc, so a group may be only a fragment of its pathway.

reaction | equation | compartment | EC | gene rule | PMID
O2 transport via diffusion | O2 [extracellular space] -> O2 [cytosol] | several | - | - | -
PHEt6 | L-Phenylalanine [extracellular space] + H+ [extracellular space] <-> L-Phenylalanine [cytosol] + H+ [cytosol] | several | 2.A.3.1.- | - | -
L-tryptophan transport in via proton symport | L-Tryptophan [extracellular space] + H+ [extracellular space] <-> L-Tryptophan [cytosol] + H+ [cytosol] | several | 2.A.3.1.- | - | -
glycine transport in/out via proton symport | H+ [extracellular space] + Glycine [extracellular space] <-> Glycine [cytosol] + H+ [cytosol] | several | 2.A.3.1.- | - | -
L-methionine reversible transport via proton symport | H+ [extracellular space] + L-Methionine [extracellular space] <-> L-Methionine [cytosol] + H+ [cytosol] | several | - | - | -
CoA transporter | CoA [extracellular space] -> CoA [cytosol] | several | - | - | -